EMBL GEMs Methylobacterium populi BJ001: Lysine metabolism
Organism: Methylobacterium populi BJ001
6 reactions and 3 genes.
The model file names no subsystems; reactions are grouped by the subsystem or pathway that their identifiers have in BiGG, VMH, KEGG or MetaCyc, so a group may be only a fragment of its pathway.

1. Lysine oxygenase (LYSMO), EC 1.13.12.2
   L-Lysine + O2 => CO2 + H+ + H2O + 5-Aminopentanamide  (cytosol)

2. APENTAMAH, EC 3.5.1.30
   H2O + 5-Aminopentanamide => 5-Aminopentanoate + Ammonia  (cytosol)

3. 5-aminopentanoate:2-oxoglutarate aminotransferase (APTNAT), EC 2.6.1.48
   2-Oxoglutarate + 5-Aminopentanoate <=> L-Glutamate + 5-Oxopentanoate  (cytosol)

4. Glutarate-semialdehyde:NAD+ oxidoreductase (OXPTNDH), EC 1.2.1.20
   H2O + NAD+ + 5-Oxopentanoate => 2 H+ + NADH + Glutarate  (cytosol)
   Genes: MPOP_RS23095 or MPOP_RS23325

5. Glutaryl-CoA synthetase (GLCOAS), EC 6.2.1.6
   ATP + CoA + Glutarate => ADP + Phosphate + Glutaryl-CoA  (cytosol)
   Genes: sucD

6. Glutaryl-CoA dehydrogenase (citosol) (GLUTCOADHc), EC 1.3.99.7
   FAD + H+ + Glutaryl-CoA => Crotonoyl-CoA + CO2 + FADH2  (cytosol)

Genes: sucD, MPOP_RS23095, MPOP_RS23325